2-Oxocarboxylic acid metabolism - Clostridium perfringens ATCC 13124
KEGG pathway cpf01210
Organism: Clostridium perfringens ATCC 13124 (Prokaryotes > Bacteria > Clostridia > Clostridium)
Projected from a reference pathway through KEGG orthologs, so not all of it need apply to this organism.
Class: Pathway map

2-Oxocarboxylic acids, also called 2-oxo acids and alpha-keto acids, are the most elementary set of metabolites that includes pyruvate (2-oxopropanoate), 2-oxobutanoate, oxaloacetate (2-oxosuccinate) and 2-oxoglutarate. This diagram illustrates the architecture of chain extension and modification reaction modules for 2-oxocarboxylic acids. The chain extension module RM001 is a tricarboxylic pathway where acetyl-CoA derived carbon is used to extend the chain length by one. The chain modification modules RM002 (including RM032) and RM033, together with a reductive amination step (RC00006 or RC00036), generate basic and branched-chain amino acids, respectively. The modification module RM030 is used in the biosynthesis of glucosinolates, a class of plant secondary metabolites, for conversion to oxime followed by addition of thio-glucose moiety. Furthermore, the chain extension from 2-oxoadipate to 2-oxosuberate is followed by coenzyme B biosynthesis in methonogenic archaea.

Reactions
3-Methyl-2-oxobutanoic acid <=> L-Valine. L-Valine + 2-Oxoglutarate <=> 3-Methyl-2-oxobutanoic acid + L-Glutamate (R01214, EC 2.6.1.42). Catalysed by branched-chain amino acid aminotransferase: ilvE (CPF_1772).
(S)-3-Methyl-2-oxopentanoic acid <=> L-Isoleucine. L-Isoleucine + 2-Oxoglutarate <=> (S)-3-Methyl-2-oxopentanoic acid + L-Glutamate (R02199, EC 2.6.1.42). Catalysed by branched-chain amino acid aminotransferase: ilvE.
L-Aspartate => 4-Phospho-L-aspartate. ATP + L-Aspartate <=> ADP + 4-Phospho-L-aspartate (R00480, EC 2.7.2.4). Catalysed by aspartate kinase: CPF_1932.
4-Phospho-L-aspartate => L-Aspartate 4-semialdehyde. L-Aspartate 4-semialdehyde + Orthophosphate + NADP+ <=> 4-Phospho-L-aspartate + NADPH + H+ (R02291, EC 1.2.1.11). Catalysed by aspartate-semialdehyde dehydrogenase: asd (CPF_2160).
Links 2-Oxoglutarate + L-Phenylalanine and L-Glutamate + Phenylpyruvate. L-Phenylalanine + 2-Oxoglutarate <=> Phenylpyruvate + L-Glutamate (R00694, EC 2.6.1.1). Catalysed by aspartate aminotransferase: aspB (CPF_1924).
Links 2-Oxoglutarate + L-Tyrosine and L-Glutamate + 3-(4-Hydroxyphenyl)pyruvate. L-Tyrosine + 2-Oxoglutarate <=> 3-(4-Hydroxyphenyl)pyruvate + L-Glutamate (R00734, EC 2.6.1.1). Catalysed by aspartate aminotransferase: aspB.
Pyruvate => Acetyl-CoA. 2 Reduced ferredoxin + Acetyl-CoA + CO2 + 2 H+ <=> 2 Oxidized ferredoxin + Pyruvate + CoA (R01196, EC 1.2.7.1). Catalysed by pyruvate-ferredoxin/flavodoxin oxidoreductase: nifJ (CPF_2318).
Pyruvate => Acetyl-CoA. Pyruvate + CoA + Oxidized flavodoxin <=> Acetyl-CoA + CO2 + Reduced flavodoxin (R10866, EC 1.2.8.1). Catalysed by pyruvate-ferredoxin/flavodoxin oxidoreductase: nifJ.
2-Oxobutanoate <=> (S)-2-Aminobutanoate. (S)-2-Aminobutanoate + 2-Oxoglutarate <=> 2-Oxobutanoate + L-Glutamate (R10991, EC 2.6.1.42). Catalysed by branched-chain amino acid aminotransferase: ilvE.
Oxaloacetate <=> L-Aspartate. L-Aspartate + 2-Oxoglutarate <=> Oxaloacetate + L-Glutamate (R00355, EC 2.6.1.1). Catalysed by aspartate aminotransferase: aspB.
4-Methyl-2-oxopentanoate <=> L-Leucine. L-Leucine + 2-Oxoglutarate <=> 4-Methyl-2-oxopentanoate + L-Glutamate (R01090, EC 2.6.1.42). Catalysed by branched-chain amino acid aminotransferase: ilvE.
Links 2-Oxo-5-methylthiopentanoic acid and Homomethionine. 2-Oxo-5-methylthiopentanoic acid + L-Amino acid <=> Homomethionine + 2-Oxo acid (R08622, EC 2.6.1.-). Catalysed by branched-chain amino acid aminotransferase: ilvE.
Links 2-Oxo-6-methylthiohexanoic acid and Dihomomethionine. 2-Oxo-6-methylthiohexanoic acid + L-Amino acid <=> Dihomomethionine + 2-Oxo acid (R08626, EC 2.6.1.-). Catalysed by branched-chain amino acid aminotransferase: ilvE.

Modules complete in this genome
Pyruvate oxidation, pyruvate => acetyl-CoA (M00307)

Related pathways
Arginine biosynthesis; Alanine, aspartate and glutamate metabolism; Glycine, serine and threonine metabolism; Cysteine and methionine metabolism; Valine, leucine and isoleucine biosynthesis; Lysine biosynthesis; Lysine degradation; Pyruvate metabolism; Propanoate metabolism; Methane metabolism
